Pathway: Pyruvate metabolism - Endosymbiont of Acanthamoeba sp. UWC8
KEGG pathway eaa00620
Organism: Endosymbiont of Acanthamoeba sp. UWC8 (Prokaryotes > Bacteria > Alphaproteobacteria > unclassified Holosporaceae)
The steps and any description are KEGG's general ones. This genome's genes are matched to them by orthology.
Class: Metabolism > Carbohydrate metabolism

Pyruvate oxidation, pyruvate => acetyl-CoA (module M00307, complete in this genome):
1) Pyruvate + Thiamin diphosphate => 2-(alpha-Hydroxyethyl)thiamine diphosphate. Pyruvate + Thiamin diphosphate <=> 2-(alpha-Hydroxyethyl)thiamine diphosphate + CO2 (R00014, EC 1.2.4.1). Catalysed by pyruvate dehydrogenase E1 component subunit alpha: I862_06645; pyruvate dehydrogenase E1 component subunit beta: I862_06655.
2) 2-(alpha-Hydroxyethyl)thiamine diphosphate + Enzyme N6-(lipoyl)lysine <=> [Dihydrolipoyllysine-residue acetyltransferase] S-acetyldihydrolipoyllysine + Thiamin diphosphate (R03270, EC 1.2.4.1). Catalysed by pyruvate dehydrogenase E1 component subunit alpha: I862_06645; pyruvate dehydrogenase E1 component subunit beta: I862_06655.
3) [Dihydrolipoyllysine-residue acetyltransferase] S-acetyldihydrolipoyllysine <=> Acetyl-CoA + Enzyme N6-(dihydrolipoyl)lysine. Acetyl-CoA + Enzyme N6-(dihydrolipoyl)lysine <=> CoA + [Dihydrolipoyllysine-residue acetyltransferase] S-acetyldihydrolipoyllysine (R02569, EC 2.3.1.12). Catalysed by pyruvate dehydrogenase E2 component (dihydrolipoyllysine-residue acetyltransferase): I862_05110.
  Alternative to steps 1-3: Pyruvate => Acetyl-CoA. Pyruvate + CoA + NAD+ <=> Acetyl-CoA + CO2 + NADH + H+ (R00209, EC 1.2.1.104). Catalysed by pyruvate dehydrogenase E1 component subunit alpha: I862_06645; pyruvate dehydrogenase E1 component subunit beta: I862_06655; dihydrolipoyl dehydrogenase: I862_00755, I862_05115; pyruvate dehydrogenase E2 component (dihydrolipoyllysine-residue acetyltransferase): I862_05110.
4) Enzyme N6-(dihydrolipoyl)lysine <=> Enzyme N6-(lipoyl)lysine. Enzyme N6-(dihydrolipoyl)lysine + NAD+ <=> Enzyme N6-(lipoyl)lysine + NADH + H+ (R07618, EC 1.8.1.4). Catalysed by dihydrolipoyl dehydrogenase: I862_00755, I862_05115.

CAM (Crassulacean acid metabolism), dark (module M00168, complete in this genome):
1) Phosphoenolpyruvate + CO2 => Oxaloacetate. Orthophosphate + Oxaloacetate <=> H2O + Phosphoenolpyruvate + CO2 (R00345, EC 4.1.1.31). Catalysed by phosphoenolpyruvate carboxylase: I862_03275.
2) Oxaloacetate <=> (S)-Malate. (S)-Malate + NAD+ <=> Oxaloacetate + NADH + H+ (R00342, EC 1.1.1.37). Catalysed by malate dehydrogenase: I862_00315.

Further reactions:
  (S)-Malate <=> Pyruvate + CO2. (S)-Malate + NADP+ <=> Pyruvate + CO2 + NADPH + H+ (R00216, EC 1.1.1.40). Catalysed by malate dehydrogenase (oxaloacetate-decarboxylating)(NADP+): I862_02865.
  Acetyl-CoA => Acetoacetyl-CoA. 2 Acetyl-CoA <=> CoA + Acetoacetyl-CoA (R00238, EC 2.3.1.9). Catalysed by acetyl-CoA C-acetyltransferase: I862_06985.
  (S)-Malate <=> Fumarate. (S)-Malate <=> Fumarate + H2O (R01082, EC 4.2.1.2). Catalysed by fumarate hydratase, class II: fumC (I862_06955).

Compounds on the reference map, across all species:
Pyruvate; Acetyl-CoA; Acetate; Oxaloacetate; Succinate; Formate; Thiamin diphosphate; Phosphoenolpyruvate; Malonyl-CoA; Acetaldehyde; Fumarate; (S)-Malate; (S)-Lactate; Acetyl phosphate; (R)-Lactate; Acetoacetyl-CoA; (S)-Lactaldehyde; Ethanol; Methylglyoxal; (R)-Lactaldehyde; (R)-2-Hydroxybutane-1,2,4-tricarboxylate; (R)-2-Ethylmalate; alpha-Isopropylmalate; Acetylenedicarboxylate; (R)-S-Lactoylglutathione; 2-Hydroxyethylenedicarboxylate; 2-(alpha-Hydroxyethyl)thiamine diphosphate; Acetyl adenylate; 2-Propylmalate; Enzyme N6-(lipoyl)lysine; Enzyme N6-(dihydrolipoyl)lysine; [Dihydrolipoyllysine-residue acetyltransferase] S-acetyldihydrolipoyllysine

Modules complete in this genome:
  CAM (Crassulacean acid metabolism), dark (M00168)
  Pyruvate oxidation, pyruvate => acetyl-CoA (M00307)

Related pathways:
  Glycolysis / Gluconeogenesis; Citrate cycle (TCA cycle); Fatty acid biosynthesis; Alanine, aspartate and glutamate metabolism; Glycine, serine and threonine metabolism; Valine, leucine and isoleucine biosynthesis; Lysine biosynthesis; Glyoxylate and dicarboxylate metabolism; Propanoate metabolism; Butanoate metabolism; Nicotinate and nicotinamide metabolism
